Path2Models BMID000000141146: Purine metabolism
Organism: Mycoplasma fermentans (strain JER)
43 reactions and 45 genes.
The model assigns no subsystems; reactions are grouped by the KEGG pathway of their KEGG reaction, so a group may be only a fragment of its pathway. Arrows are two-way because the pipeline did not curate directions.

- pyruvate + ATP ⇌ H(+) + ADP + phosphoenolpyruvate in the intracellular. ATP:pyruvate 2-O-phosphotransferase (EC 2.7.1.40), encoded by MFE_01660 or MetaCyc_GI6C_165_MONOMER. KEGG R00200.
- H(+) + pyruvate + GTP ⇌ H(+) + GDP(2-) + phosphoenolpyruvate in the intracellular. GTP:pyruvate 2-O-phosphotransferase (EC 2.7.1.40), encoded by MFE_01660. KEGG R00430.
- H(+) + GMP(3-) + ATP ⇌ GDP(2-) + ADP in the intracellular. ATP:GMP phosphotransferase (EC 2.7.4.8), encoded by MFE_07350 or MetaCyc_GI6C_732_MONOMER. KEGG R00332.
- H(+) + GTP + ADP ⇌ ATP + GDP(2-) in the intracellular. ATP:GDP phosphotransferase (EC 2.7.4.6, 2.7.4.8), encoded by MFE_01660. KEGG R00330.
- H(+) + H2O + GTP ⇌ H(+) + GDP(2-) + phosphate in the intracellular. GTP phosphohydrolase (EC 3.6.1.15, 3.6.1.3, 3.6.1.5, 3.6.5.-, 3.6.5.1, 3.6.5.2, 3.6.5.3, 3.6.5.4, 3.6.5.5, 3.6.5.6, 3.6.5.n1), encoded by MetaCyc_GI6C_735_MONOMER or MetaCyc_GI6C_695_MONOMER or MetaCyc_GI6C_640_MONOMER or MetaCyc_GI6C_208_MONOMER. KEGG R00335.
- H(+) + IMP(2-) + L-aspartate(1-) + GTP ⇌ 2 H(+) + GDP(2-) + N(6)-(1,2-dicarboxylatoethyl)-AMP(4-) + phosphate in the intracellular. IMP:L-aspartate ligase (GDP-forming) (EC 6.3.4.4), no gene assigned. KEGG R01135.
- AMP + fumarate(2-) ⇌ N(6)-(1,2-dicarboxylatoethyl)-AMP(4-) in the intracellular. N6-(1,2-dicarboxyethyl)AMP AMP-lyase (fumarate-forming) (EC 4.3.2.2), no gene assigned. KEGG R01083.
- pyruvate + dGTP(3-) ⇌ H(+) + dGDP + phosphoenolpyruvate in the intracellular. dGTP:pyruvate 2-O-phosphotransferase (EC 2.7.1.40), encoded by MFE_01660. KEGG R01858.
- dGDP + ADP ⇌ ATP + dGMP(2-) in the intracellular. ATP:dGMP phosphotransferase (EC 2.7.4.12, 2.7.4.8), encoded by MFE_07350. KEGG R02090.
- H(+) + dGMP(2-) + ADP ⇌ ATP + 2'-deoxyguanosine in the intracellular. ATP:deoxyguanosine 5'-phosphotransferase (EC 2.7.1.113, 2.7.1.74), encoded by MetaCyc_GI6C_400_MONOMER or MetaCyc_GI6C_401_MONOMER. KEGG R01967.
- guanine + 2-deoxy-alpha-D-ribose 1-phosphate(2-) ⇌ 2'-deoxyguanosine + phosphate in the intracellular. Deoxyguanosine:orthophosphate ribosyltransferase (EC 2.4.2.1, 2.4.2.4), encoded by MFE_01380 or MFE_03970. KEGG R01969.
- H(+) + ATP + dGDP ⇌ dGTP(3-) + ADP in the intracellular. ATP:dGDP phosphotransferase (EC 2.7.4.6), encoded by MFE_01660. KEGG R01857.
- diphosphate(3-) + DNA ⇌ dGTP(3-) + DNA in the intracellular. Deoxyguanosine 5'-triphosphate:DNA deoxynucleotidyltransferase (DNA-directed) (EC 2.7.7.7), encoded by MFE_00020 or MFE_05150 or MFE_07030 or MFE_07040 or MFE_07800 or MFE_07840 or MFE_08400. KEGG R00376.
- diphosphate(3-) + DNA ⇌ dATP + DNA in the intracellular. Deoxyadenosine 5'-triphosphate:DNA deoxynucleotidyltransferase (DNA-directed) (EC 2.7.7.7), encoded by MFE_00020 or MFE_05150 or MFE_07030 or MFE_07040 or MFE_07800 or MFE_07840 or MFE_08400. KEGG R00375.
- pyruvate + dATP ⇌ H(+) + dADP + phosphoenolpyruvate in the intracellular. dATP:pyruvate 2-O-phosphotransferase (EC 2.7.1.40), encoded by MFE_01660. KEGG R01138.
- dADP + ADP ⇌ ATP + dAMP in the intracellular. ATP:dAMP phosphotransferase (EC 2.7.4.11, 2.7.4.3), encoded by MFE_06260. KEGG R01547.
- ATP + dADP ⇌ dATP + ADP in the intracellular. ATP:dADP phosphotransferase (EC 2.7.4.6), encoded by MFE_01660. KEGG R01137.
- thioredoxin + ADP ⇌ thioredoxin disulfide + H2O + dADP in the intracellular. 2'-Deoxyadenosine 5'-diphosphate:oxidized-thioredoxin 2'-oxidoreductase (EC 1.17.4.1), no gene assigned. KEGG R02017.
- H(+) + AMP + 5-phosphoribosyl diphosphate ⇌ ATP + D-ribose 5-phosphate in the intracellular. ATP:D-ribose-5-phosphate diphosphotransferase (EC 2.7.6.1), encoded by MFE_07700 or MetaCyc_GI6C_766_MONOMER. KEGG R01049.
- alpha-D-ribose 1-phosphate(2-) ⇌ D-ribose 5-phosphate in the intracellular. D-Ribose 1,5-phosphomutase (EC 5.4.2.2, 5.4.2.7), encoded by MFE_05120 or MetaCyc_GI6C_511_MONOMER. KEGG R01057.
- hypoxanthine + D-ribose 5-phosphate ⇌ IMP(2-) + H2O in the intracellular. 5'-Inosinate phosphoribohydrolase (EC 3.2.2.12), encoded by MFE_04030. KEGG R01128.
- hypoxanthine + 5-phosphoribosyl diphosphate ⇌ diphosphate(3-) + IMP(2-) in the intracellular. IMP:diphosphate phospho-D-ribosyltransferase (EC 2.4.2.8), encoded by MFE_04030 or MetaCyc_GI6C_399_MONOMER. KEGG R01132.
- ATP + A 3'-phosphopolynucleotide ⇌ diphosphate(3-) + A 3'-phosphopolynucleotide in the intracellular. ATP:polynucleotide adenylyltransferase (EC 2.7.7.19, 2.7.7.48, 2.7.7.6), encoded by MFE_02550 or MFE_02560 or MFE_06200. KEGG R00435.
- A 3'-phosphopolynucleotide + GTP ⇌ diphosphate(3-) + A 3'-phosphopolynucleotide in the intracellular. GTP:RNA guanylyltransferase (DNA-directed) (EC 2.7.7.48, 2.7.7.6), encoded by MFE_02550 or MFE_02560 or MFE_06200. KEGG R00441.
- adenine + 5-phosphoribosyl diphosphate ⇌ diphosphate(3-) + AMP in the intracellular. AMP:diphosphate phospho-D-ribosyltransferase (EC 2.4.2.7, 2.4.2.8), encoded by MFE_00790 or MetaCyc_GI6C_78_MONOMER. KEGG R00190.
- 9H-xanthine + 5-phosphoribosyl diphosphate ⇌ diphosphate(3-) + 5'-xanthylate(2-) in the intracellular. XMP:pyrophosphate phosphoribosyltransferase (EC 2.4.2.22, 2.4.2.8), encoded by MFE_04030. KEGG R02142.
- guanine + 5-phosphoribosyl diphosphate ⇌ diphosphate(3-) + GMP(3-) in the intracellular. GMP:diphosphate 5-phospho-alpha-D-ribosyltransferase (EC 2.4.2.22, 2.4.2.7, 2.4.2.8), encoded by MFE_04030 or MFE_00790 or MetaCyc_GI6C_399_MONOMER. KEGG R01229.
- 5-phosphoribosyl diphosphate + 5-amino-4-imidazolecarboxyamide ⇌ diphosphate(3-) + 5-amino-1-(5-phospho-D-ribosyl)imidazole-4-carboxamide(2-) in the intracellular. 1-(5'-Phosphoribosyl)-5-amino-4-imidazolecarboxamide:pyrophosphate phosphoribosyltransferase (EC 2.4.2.7), encoded by MFE_00790. KEGG R04378.
- AMP + ATP ⇌ 2 ADP in the intracellular. ATP:AMP phosphotransferase (EC 2.7.4.3), encoded by MFE_06260 or MetaCyc_GI6C_624_MONOMER. KEGG R00127.
- hypoxanthine + 2-deoxy-alpha-D-ribose 1-phosphate(2-) ⇌ phosphate + 2'-deoxyinosine in the intracellular. Deoxyinosine:orthophosphate ribosyltransferase (EC 2.4.2.1, 2.4.2.4), encoded by MFE_01380 or MFE_03970. KEGG R02748.
- H(+) + H2O + 2'-deoxyadenosine ⇌ NH4(+) + 2'-deoxyinosine in the intracellular. Deoxyadenosine aminohydrolase (EC 3.5.4.17, 3.5.4.4), no gene assigned. KEGG R02556.
- 2 H(+) + carbamoyl phosphate(2-) + ADP ⇌ CO(2) + NH4(+) + ATP in the intracellular. ATP:carbamate phosphotransferase (EC 2.7.2.2), encoded by MFE_04140 or MetaCyc_GI6C_410_MONOMER. KEGG R00150.
- H(+) + H2O + adenosine ⇌ NH4(+) + inosine in the intracellular. Adenosine aminohydrolase (EC 3.5.4.4), no gene assigned. KEGG R01560.
- hypoxanthine + alpha-D-ribose 1-phosphate(2-) ⇌ inosine + phosphate in the intracellular. inosine:phosphate alpha-D-ribosyltransferase (EC 2.4.2.1, 2.4.2.15, 2.4.2.44), encoded by MFE_01380 or MFE_03970. KEGG R01863.
- adenosine + phosphate ⇌ adenine + alpha-D-ribose 1-phosphate(2-) in the intracellular. Adenosine:phosphate alpha-D-ribosyltransferase (EC 2.4.2.1, 2.4.2.28), encoded by MFE_01380 or MFE_03970. KEGG R01561.
- adenine + 2-deoxy-alpha-D-ribose 1-phosphate(2-) ⇌ 2'-deoxyadenosine + phosphate in the intracellular. Deoxyadenosine:orthophosphate ribosyltransferase (EC 2.4.2.1, 2.4.2.4), encoded by MFE_01380 or MFE_03970. KEGG R02557.
- H2O + adenosine ⇌ adenine + beta-D-ribose in the intracellular. Adenosine ribohydrolase (EC 3.2.2.1, 3.2.2.7, 3.2.2.8), encoded by MFE_01380 or MFE_03970. KEGG R01245.
- 9H-xanthine + alpha-D-ribose 1-phosphate(2-) ⇌ xanthosine + phosphate in the intracellular. Xanthosine:orthophosphate ribosyltransferase (EC 2.4.2.-, 2.4.2.1), encoded by MFE_01380 or MFE_03970 or MetaCyc_GI6C_136_MONOMER or MetaCyc_GI6C_393_MONOMER or MetaCyc_GI6C_772_MONOMER. KEGG R02297.
- guanine + alpha-D-ribose 1-phosphate(2-) ⇌ guanosine + phosphate in the intracellular. guanosine:phosphate alpha-D-ribosyltransferase (EC 2.4.2.1, 2.4.2.15), encoded by MFE_01380 or MFE_03970 or MetaCyc_GI6C_136_MONOMER or MetaCyc_GI6C_393_MONOMER or MetaCyc_GI6C_772_MONOMER. KEGG R02147.
- ATP + ADP ⇌ ATP + ADP in the intracellular. ATP:ADP phosphatransferase (EC 2.4.2.12, 2.7.4.6, 3.6.4.10), encoded by MFE_01660. KEGG R00124.
- H2O + ATP ⇌ H(+) + ADP + phosphate in the intracellular. ATP phosphohydrolase (EC 3.6.3.6), encoded by MetaCyc_GI6C_103_MONOMER or MetaCyc_GI6C_235_MONOMER or MetaCyc_GI6C_237_MONOMER or MetaCyc_GI6C_350_MONOMER or MetaCyc_GI6C_354_MONOMER or MetaCyc_GI6C_396_MONOMER or MetaCyc_GI6C_448_MONOMER or MetaCyc_GI6C_665_MONOMER. KEGG R00086.
- oxalurate + phosphate ⇌ carbamoyl phosphate(2-) + oxamate in the intracellular. Carbamoyl-phosphate:oxamate carbamoyltransferase (EC 2.1.3.5), no gene assigned. KEGG R02937.
- H(+) + oxalurate + NADPH ⇌ (-)-ureidoglycolate + NADP(+) in the intracellular. (S)-Ureidoglycolate:NADP+ oxidoreductase (EC 1.1.1.154), no gene assigned. KEGG R02936.

Genes: MFE_01660, MetaCyc_GI6C_165_MONOMER, MFE_07700, MetaCyc_GI6C_766_MONOMER, MFE_05120, MetaCyc_GI6C_511_MONOMER, MFE_02550, MFE_02560, MFE_06200, MFE_00020, MFE_05150, MFE_07030, MFE_07040, MFE_07800, MFE_07840, MFE_08400, MFE_06260, MetaCyc_GI6C_624_MONOMER, MFE_00790, MetaCyc_GI6C_78_MONOMER, MFE_01380, MFE_03970, MetaCyc_GI6C_136_MONOMER, MetaCyc_GI6C_393_MONOMER, MetaCyc_GI6C_772_MONOMER, MFE_04030, MetaCyc_GI6C_399_MONOMER, MFE_07350, MetaCyc_GI6C_732_MONOMER, MFE_04140, MetaCyc_GI6C_410_MONOMER, MetaCyc_GI6C_735_MONOMER, MetaCyc_GI6C_695_MONOMER, MetaCyc_GI6C_640_MONOMER, MetaCyc_GI6C_208_MONOMER, MetaCyc_GI6C_103_MONOMER, MetaCyc_GI6C_235_MONOMER, MetaCyc_GI6C_237_MONOMER, MetaCyc_GI6C_350_MONOMER, MetaCyc_GI6C_354_MONOMER, MetaCyc_GI6C_396_MONOMER, MetaCyc_GI6C_448_MONOMER, MetaCyc_GI6C_665_MONOMER, MetaCyc_GI6C_400_MONOMER, MetaCyc_GI6C_401_MONOMER